# Biosynthesis of secondary metabolites - Thiomicrospira aerophila (part 1 of 2)
KEGG pathway tao01110
Organism: Thiomicrospira aerophila (Prokaryotes > Bacteria > other Gammaproteobacteria > Thiomicrospira)
Genes are placed on KEGG's reference pathway by orthology. The organism may not use every step.
Class: Pathway map

Valine/isoleucine biosynthesis, pyruvate => valine / 2-oxobutanoate => isoleucine (module M00019, complete in this genome):
1) Pyruvate <=> (S)-2-Acetolactate. (S)-2-Acetolactate + CO2 <=> 2 Pyruvate (R00226, EC 2.2.1.6). Catalysed by acetolactate synthase I/II/III large subunit: THIAE_01430, THIAE_02980, THIAE_10520; acetolactate synthase I/III small subunit: THIAE_01435.
2) (S)-2-Acetolactate <=> 3-Hydroxy-3-methyl-2-oxobutanoic acid (R05071, EC 1.1.1.86). Catalysed by ketol-acid reductoisomerase: THIAE_01440.
3) 3-Hydroxy-3-methyl-2-oxobutanoic acid <=> (R)-2,3-Dihydroxy-3-methylbutanoate. (R)-2,3-Dihydroxy-3-methylbutanoate + NADP+ <=> 3-Hydroxy-3-methyl-2-oxobutanoic acid + NADPH + H+ (R04440, EC 1.1.1.86). Catalysed by ketol-acid reductoisomerase: THIAE_01440.
  Alternative to steps 2-3: (S)-2-Acetolactate => (R)-2,3-Dihydroxy-3-methylbutanoate. (R)-2,3-Dihydroxy-3-methylbutanoate + NADP+ <=> (S)-2-Acetolactate + NADPH + H+ (R04439, EC 1.1.1.86). Catalysed by ketol-acid reductoisomerase: THIAE_01440.
4) (R)-2,3-Dihydroxy-3-methylbutanoate <=> 3-Methyl-2-oxobutanoic acid. (R)-2,3-Dihydroxy-3-methylbutanoate <=> 3-Methyl-2-oxobutanoic acid + H2O (R04441, EC 4.2.1.9). Catalysed by dihydroxy-acid dehydratase: THIAE_01255.
5) 3-Methyl-2-oxobutanoic acid <=> L-Valine. L-Valine + 2-Oxoglutarate <=> 3-Methyl-2-oxobutanoic acid + L-Glutamate (R01214, EC 2.6.1.42). Catalysed by branched-chain amino acid aminotransferase: THIAE_08300.
6) New starting compound: 2-Oxobutanoate <=> (S)-2-Aceto-2-hydroxybutanoate. Pyruvate + 2-Oxobutanoate <=> (S)-2-Aceto-2-hydroxybutanoate + CO2 (R08648, EC 2.2.1.6). Catalysed by acetolactate synthase I/II/III large subunit: THIAE_01430, THIAE_02980, THIAE_10520; acetolactate synthase I/III small subunit: THIAE_01435.
7) (S)-2-Aceto-2-hydroxybutanoate <=> (R)-3-Hydroxy-3-methyl-2-oxopentanoate (R05069, EC 1.1.1.86). Catalysed by ketol-acid reductoisomerase: THIAE_01440.
8) (R)-3-Hydroxy-3-methyl-2-oxopentanoate <=> (R)-2,3-Dihydroxy-3-methylpentanoate. (R)-2,3-Dihydroxy-3-methylpentanoate + NADP+ <=> (R)-3-Hydroxy-3-methyl-2-oxopentanoate + NADPH + H+ (R05068, EC 1.1.1.86). Catalysed by ketol-acid reductoisomerase: THIAE_01440.
9) (R)-2,3-Dihydroxy-3-methylpentanoate <=> (S)-3-Methyl-2-oxopentanoic acid. (R)-2,3-Dihydroxy-3-methylpentanoate <=> (S)-3-Methyl-2-oxopentanoic acid + H2O (R05070, EC 4.2.1.9). Catalysed by dihydroxy-acid dehydratase: THIAE_01255.
10) (S)-3-Methyl-2-oxopentanoic acid <=> L-Isoleucine. L-Isoleucine + 2-Oxoglutarate <=> (S)-3-Methyl-2-oxopentanoic acid + L-Glutamate (R02199, EC 2.6.1.42). Catalysed by branched-chain amino acid aminotransferase: THIAE_08300.

Heme biosynthesis, plants and bacteria, glutamate => heme (module M00121, complete in this genome):
1) L-Glutamate <=> L-Glutamyl-tRNA(Glu). tRNA(Glu) + L-Glutamate + ATP <=> L-Glutamyl-tRNA(Glu) + Diphosphate + AMP (R05578, EC 6.1.1.17). Catalysed by glutamyl-tRNA synthetase: gltX (THIAE_06990).
2) L-Glutamyl-tRNA(Glu) <=> (S)-4-Amino-5-oxopentanoate. L-Glutamyl-tRNA(Glu) + NADPH + H+ <=> (S)-4-Amino-5-oxopentanoate + tRNA(Glu) + NADP+ (R04109, EC 1.2.1.70). Catalysed by glutamyl-tRNA reductase: THIAE_06525.
3) (S)-4-Amino-5-oxopentanoate <=> 5-Aminolevulinate. 5-Aminolevulinate <=> (S)-4-Amino-5-oxopentanoate (R02272, EC 5.4.3.8). Catalysed by glutamate-1-semialdehyde 2,1-aminomutase: THIAE_07830.
4) 5-Aminolevulinate <=> Porphobilinogen. 2 5-Aminolevulinate <=> Porphobilinogen + 2 H2O (R00036, EC 4.2.1.24). Catalysed by porphobilinogen synthase: THIAE_00345.
5) Porphobilinogen <=> Hydroxymethylbilane. 4 Porphobilinogen + H2O <=> Hydroxymethylbilane + 4 Ammonia (R00084, EC 2.5.1.61). Catalysed by hydroxymethylbilane synthase: THIAE_10340.
6) Hydroxymethylbilane <=> Uroporphyrinogen III. Hydroxymethylbilane <=> Uroporphyrinogen III + H2O (R03165, EC 4.2.1.75). Catalysed by uroporphyrinogen-III synthase: THIAE_10335.
7) Uroporphyrinogen III <=> Coproporphyrinogen III. Uroporphyrinogen III <=> Coproporphyrinogen III + 4 CO2 (R03197, EC 4.1.1.37). Catalysed by uroporphyrinogen decarboxylase: hemE (THIAE_10055).
8) Coproporphyrinogen III <=> Protoporphyrinogen IX. Coproporphyrinogen III + Oxygen <=> Protoporphyrinogen IX + 2 CO2 + 2 H2O (R03220, EC 1.3.3.3). Catalysed by coproporphyrinogen III oxidase: THIAE_10490. Alternatively: Coproporphyrinogen III + 2 S-Adenosyl-L-methionine <=> Protoporphyrinogen IX + 2 CO2 + 2 L-Methionine + 2 5'-Deoxyadenosine (R06895, EC 1.3.98.3). Catalysed by oxygen-independent coproporphyrinogen III oxidase: THIAE_03035.
9) Protoporphyrinogen IX => Protoporphyrin. Protoporphyrinogen IX + 3 Acceptor <=> Protoporphyrin + 3 Reduced acceptor (R12605, EC 1.3.99.-). Catalysed by protoporphyrinogen IX oxidase: THIAE_05930.
10) Protoporphyrin <=> Heme. Protoporphyrin + Fe2+ <=> Heme + 2 H+ (R00310, EC 4.98.1.1). Catalysed by protoporphyrin/coproporphyrin ferrochelatase: hemH (THIAE_09235).

Histidine biosynthesis, PRPP => histidine (module M00026, complete in this genome):
1) 5-Phospho-alpha-D-ribose 1-diphosphate <=> 1-(5-Phospho-D-ribosyl)-ATP. 1-(5-Phospho-D-ribosyl)-ATP + Diphosphate <=> ATP + 5-Phospho-alpha-D-ribose 1-diphosphate (R01071, EC 2.4.2.17). Catalysed by ATP phosphoribosyltransferase: hisG (THIAE_07575); ATP phosphoribosyltransferase regulatory subunit: THIAE_07060.
2) 1-(5-Phospho-D-ribosyl)-ATP <=> Phosphoribosyl-AMP. 1-(5-Phospho-D-ribosyl)-ATP + H2O <=> Phosphoribosyl-AMP + Diphosphate (R04035, EC 3.6.1.31). Catalysed by phosphoribosyl-ATP pyrophosphohydrolase: THIAE_09840.
3) Phosphoribosyl-AMP <=> 5-(5-Phospho-D-ribosylaminoformimino)-1-(5-phosphoribosyl)-imidazole-4-carboxamide. Phosphoribosyl-AMP + H2O <=> 5-(5-Phospho-D-ribosylaminoformimino)-1-(5-phosphoribosyl)-imidazole-4-carboxamide (R04037, EC 3.5.4.19). Catalysed by phosphoribosyl-AMP cyclohydrolase: THIAE_09400.
4) 5-(5-Phospho-D-ribosylaminoformimino)-1-(5-phosphoribosyl)-imidazole-4-carboxamide <=> N-(5'-Phospho-D-1'-ribulosylformimino)-5-amino-1-(5''-phospho-D-ribosyl)-4-imidazolecarboxamide (R04640, EC 5.3.1.16). Catalysed by phosphoribosylformimino-5-aminoimidazole carboxamide ribotide isomerase: THIAE_09830.
5) N-(5'-Phospho-D-1'-ribulosylformimino)-5-amino-1-(5''-phospho-D-ribosyl)-4-imidazolecarboxamide <=> D-erythro-1-(Imidazol-4-yl)glycerol 3-phosphate. N-(5'-Phospho-D-1'-ribulosylformimino)-5-amino-1-(5''-phospho-D-ribosyl)-4-imidazolecarboxamide + L-Glutamine <=> D-erythro-1-(Imidazol-4-yl)glycerol 3-phosphate + 1-(5'-Phosphoribosyl)-5-amino-4-imidazolecarboxamide + L-Glutamate (R04558, EC 4.3.2.10). Catalysed by imidazole glycerol-phosphate synthase subunit HisF: THIAE_09835; imidazole glycerol-phosphate synthase subunit HisH: hisH (THIAE_09825).
6) D-erythro-1-(Imidazol-4-yl)glycerol 3-phosphate <=> 3-(Imidazol-4-yl)-2-oxopropyl phosphate. D-erythro-1-(Imidazol-4-yl)glycerol 3-phosphate <=> 3-(Imidazol-4-yl)-2-oxopropyl phosphate + H2O (R03457, EC 4.2.1.19). Catalysed by imidazoleglycerol-phosphate dehydratase: hisB (THIAE_09820).
7) 3-(Imidazol-4-yl)-2-oxopropyl phosphate <=> L-Histidinol phosphate. L-Histidinol phosphate + 2-Oxoglutarate <=> 3-(Imidazol-4-yl)-2-oxopropyl phosphate + L-Glutamate (R03243, EC 2.6.1.9). Catalysed by histidinol-phosphate aminotransferase: THIAE_04880, THIAE_07565.
8) L-Histidinol phosphate <=> L-Histidinol. Reaction R03013. No gene is listed for this step.
9) L-Histidinol <=> L-Histidinal. L-Histidinol + NAD+ <=> L-Histidinal + NADH + H+ (R03012, EC 1.1.1.23). Catalysed by histidinol dehydrogenase: THIAE_07570.
10) L-Histidinal <=> L-Histidine. L-Histidinal + H2O + NAD+ <=> L-Histidine + NADH + H+ (R01163, EC 1.1.1.23). Catalysed by histidinol dehydrogenase: THIAE_07570.

Siroheme biosynthesis, glutamyl-tRNA => siroheme (module M00846, complete in this genome):
1) L-Glutamyl-tRNA(Glu) <=> (S)-4-Amino-5-oxopentanoate. Reaction R04109 (THIAE_06525), as in step 2 of module M00121.
2) (S)-4-Amino-5-oxopentanoate <=> 5-Aminolevulinate. Reaction R02272 (THIAE_07830), as in step 3 of module M00121.
3) 5-Aminolevulinate <=> Porphobilinogen. Reaction R00036 (THIAE_00345), as in step 4 of module M00121.
4) Porphobilinogen <=> Hydroxymethylbilane. Reaction R00084 (THIAE_10340), as in step 5 of module M00121.
5) Hydroxymethylbilane <=> Uroporphyrinogen III. Reaction R03165 (THIAE_10335), as in step 6 of module M00121.
6) Uroporphyrinogen III <=> Precorrin 2. 2 S-Adenosyl-L-methionine + Uroporphyrinogen III <=> 2 S-Adenosyl-L-homocysteine + Precorrin 2 (R03194, EC 2.1.1.107). Catalysed by uroporphyrin-III C-methyltransferase / precorrin-2 dehydrogenase / sirohydrochlorin ferrochelatase: THIAE_05050.
7) Precorrin 2 <=> Sirohydrochlorin. Precorrin 2 + NAD+ <=> Sirohydrochlorin + NADH + H+ (R03947, EC 1.3.1.76). Catalysed by uroporphyrin-III C-methyltransferase / precorrin-2 dehydrogenase / sirohydrochlorin ferrochelatase: THIAE_05050.
8) Sirohydrochlorin <=> Siroheme. Siroheme + 2 H+ <=> Fe2+ + Sirohydrochlorin (R02864, EC 4.99.1.4). Catalysed by uroporphyrin-III C-methyltransferase / precorrin-2 dehydrogenase / sirohydrochlorin ferrochelatase: THIAE_05050.

Shikimate pathway, phosphoenolpyruvate + erythrose-4P => chorismate (module M00022, complete in this genome):
1) Phosphoenolpyruvate + D-Erythrose 4-phosphate <=> 2-Dehydro-3-deoxy-D-arabino-heptonate 7-phosphate. Phosphoenolpyruvate + D-Erythrose 4-phosphate + H2O <=> 2-Dehydro-3-deoxy-D-arabino-heptonate 7-phosphate + Orthophosphate (R01826, EC 2.5.1.54). Catalysed by 3-deoxy-7-phosphoheptulonate synthase: THIAE_03745.
2) 2-Dehydro-3-deoxy-D-arabino-heptonate 7-phosphate <=> 3-Dehydroquinate. 2-Dehydro-3-deoxy-D-arabino-heptonate 7-phosphate <=> 3-Dehydroquinate + Orthophosphate (R03083, EC 4.2.3.4). Catalysed by 3-dehydroquinate synthase: THIAE_00495.
3) 3-Dehydroquinate <=> 3-Dehydroshikimate. 3-Dehydroquinate <=> 3-Dehydroshikimate + H2O (R03084, EC 4.2.1.10). Catalysed by 3-dehydroquinate dehydratase II: THIAE_08085.
4) 3-Dehydroshikimate <=> Shikimate. Shikimate + NADP+ <=> 3-Dehydroshikimate + NADPH + H+ (R02413, EC 1.1.1.25). Catalysed by shikimate dehydrogenase: aroE (THIAE_00340).
5) Shikimate <=> Shikimate 3-phosphate. ATP + Shikimate <=> ADP + Shikimate 3-phosphate (R02412, EC 2.7.1.71). Catalysed by shikimate kinase: aroK (THIAE_00490).
6) Shikimate 3-phosphate <=> 5-O-(1-Carboxyvinyl)-3-phosphoshikimate. Phosphoenolpyruvate + Shikimate 3-phosphate <=> Orthophosphate + 5-O-(1-Carboxyvinyl)-3-phosphoshikimate (R03460, EC 2.5.1.19). Catalysed by 3-phosphoshikimate 1-carboxyvinyltransferase: THIAE_04890.
7) 5-O-(1-Carboxyvinyl)-3-phosphoshikimate <=> Chorismate. 5-O-(1-Carboxyvinyl)-3-phosphoshikimate <=> Chorismate + Orthophosphate (R01714, EC 4.2.3.5). Catalysed by chorismate synthase: THIAE_07785.

Tryptophan biosynthesis, chorismate => tryptophan (module M00023, complete in this genome):
1) Chorismate <=> Anthranilate. Chorismate + Ammonia <=> Anthranilate + Pyruvate + H2O (R00985, EC 4.1.3.27). Catalysed by anthranilate synthase component I: THIAE_00625; anthranilate synthase component II: THIAE_00630. Alternatively: Chorismate + L-Glutamine <=> Anthranilate + Pyruvate + L-Glutamate (R00986, EC 4.1.3.27). Catalysed by anthranilate synthase component I: THIAE_00625; anthranilate synthase component II: THIAE_00630.
2) Anthranilate <=> N-(5-Phospho-D-ribosyl)anthranilate. N-(5-Phospho-D-ribosyl)anthranilate + Diphosphate <=> Anthranilate + 5-Phospho-alpha-D-ribose 1-diphosphate (R01073, EC 2.4.2.18). Catalysed by anthranilate phosphoribosyltransferase: trpD (THIAE_00635).
3) N-(5-Phospho-D-ribosyl)anthranilate <=> 1-(2-Carboxyphenylamino)-1-deoxy-D-ribulose 5-phosphate (R03509, EC 5.3.1.24). Catalysed by phosphoribosylanthranilate isomerase: THIAE_06445.
4) 1-(2-Carboxyphenylamino)-1-deoxy-D-ribulose 5-phosphate <=> Indoleglycerol phosphate. 1-(2-Carboxyphenylamino)-1-deoxy-D-ribulose 5-phosphate <=> Indoleglycerol phosphate + CO2 + H2O (R03508, EC 4.1.1.48). Catalysed by indole-3-glycerol phosphate synthase: trpC (THIAE_00640).
5) Indoleglycerol phosphate <=> L-Tryptophan. L-Serine + Indoleglycerol phosphate <=> L-Tryptophan + D-Glyceraldehyde 3-phosphate + H2O (R02722, EC 4.2.1.20). Catalysed by tryptophan synthase alpha chain: trpA (THIAE_06435); tryptophan synthase beta chain: THIAE_06440.

Threonine biosynthesis, aspartate => homoserine => threonine (module M00018, complete in this genome):
1) L-Aspartate <=> 4-Phospho-L-aspartate. ATP + L-Aspartate <=> ADP + 4-Phospho-L-aspartate (R00480, EC 2.7.2.4). Catalysed by aspartate kinase: THIAE_07420.
2) 4-Phospho-L-aspartate <=> L-Aspartate 4-semialdehyde. L-Aspartate 4-semialdehyde + Orthophosphate + NADP+ <=> 4-Phospho-L-aspartate + NADPH + H+ (R02291, EC 1.2.1.11). Catalysed by aspartate-semialdehyde dehydrogenase: THIAE_06455.
3) L-Aspartate 4-semialdehyde <=> L-Homoserine. L-Homoserine + NAD+ <=> L-Aspartate 4-semialdehyde + NADH + H+ (R01773, EC 1.1.1.3). Catalysed by homoserine dehydrogenase: THIAE_05390. Alternatively: L-Homoserine + NADP+ <=> L-Aspartate 4-semialdehyde + NADPH + H+ (R01775, EC 1.1.1.3). Catalysed by homoserine dehydrogenase: THIAE_05390.
4) L-Homoserine <=> O-Phospho-L-homoserine. ATP + L-Homoserine <=> ADP + O-Phospho-L-homoserine (R01771, EC 2.7.1.39). Catalysed by homoserine kinase type II: THIAE_00360.
5) O-Phospho-L-homoserine <=> L-Threonine. O-Phospho-L-homoserine + H2O <=> L-Threonine + Orthophosphate (R01466, EC 4.2.3.1). Catalysed by threonine synthase: THIAE_05380.

Leucine biosynthesis, 2-oxoisovalerate => 2-oxoisocaproate (module M00432, complete in this genome):
1) 3-Methyl-2-oxobutanoic acid + Acetyl-CoA <=> alpha-Isopropylmalate. alpha-Isopropylmalate + CoA <=> Acetyl-CoA + 3-Methyl-2-oxobutanoic acid + H2O (R01213, EC 2.3.3.13). Catalysed by 2-isopropylmalate synthase: THIAE_01315.
2) alpha-Isopropylmalate <=> (2R,3S)-3-Isopropylmalate. alpha-Isopropylmalate <=> 2-Isopropylmaleate + H2O (R03968, EC 4.2.1.33). Catalysed by 3-isopropylmalate/(R)-2-methylmalate dehydratase large subunit: THIAE_06480; 3-isopropylmalate/(R)-2-methylmalate dehydratase small subunit: THIAE_06475. Then: (2R,3S)-3-Isopropylmalate <=> 2-Isopropylmaleate + H2O (R04001, EC 4.2.1.33). Catalysed by 3-isopropylmalate/(R)-2-methylmalate dehydratase large subunit: THIAE_06480; 3-isopropylmalate/(R)-2-methylmalate dehydratase small subunit: THIAE_06475.
3) (2R,3S)-3-Isopropylmalate => 4-Methyl-2-oxopentanoate. (2R,3S)-3-Isopropylmalate + NAD+ <=> (2S)-2-Isopropyl-3-oxosuccinate + NADH + H+ (R04426, EC 1.1.1.85). Catalysed by 3-isopropylmalate dehydrogenase: THIAE_06470. Then: 4-Methyl-2-oxopentanoate + CO2 <=> (2S)-2-Isopropyl-3-oxosuccinate (R01652). Non-enzymatic.

dTDP-L-Rha biosynthesis, Glc-1P => dTDP-L-Rha (module M00793, complete in this genome):
1) D-Glucose 1-phosphate <=> dTDP-glucose. dTTP + D-Glucose 1-phosphate <=> Diphosphate + dTDP-glucose (R02328, EC 2.7.7.24). Catalysed by glucose-1-phosphate thymidylyltransferase: THIAE_04255.
2) dTDP-glucose <=> dTDP-4-oxo-6-deoxy-D-glucose. dTDP-glucose <=> dTDP-4-oxo-6-deoxy-D-glucose + H2O (R06513, EC 4.2.1.46). Catalysed by dTDP-glucose 4,6-dehydratase: THIAE_04245, THIAE_04450.
3) dTDP-4-oxo-6-deoxy-D-glucose <=> dTDP-4-dehydro-beta-L-rhamnose (R06514, EC 5.1.3.13). Catalysed by dTDP-4-dehydrorhamnose 3,5-epimerase: THIAE_03980.
4) dTDP-4-dehydro-beta-L-rhamnose <=> dTDP-L-rhamnose. dTDP-L-rhamnose + NADP+ <=> dTDP-4-dehydro-beta-L-rhamnose + NADPH + H+ (R02777, EC 1.1.1.133). Catalysed by dTDP-4-dehydrorhamnose reductase: THIAE_03985.

C10-C20 isoprenoid biosynthesis, bacteria (module M00364, complete in this genome):
1) Dimethylallyl diphosphate + Isopentenyl diphosphate <=> Geranyl diphosphate. Dimethylallyl diphosphate + Isopentenyl diphosphate <=> Diphosphate + Geranyl diphosphate (R01658, EC 2.5.1.1). Catalysed by farnesyl diphosphate synthase: THIAE_03765.
2) Geranyl diphosphate + Isopentenyl diphosphate <=> trans,trans-Farnesyl diphosphate. Geranyl diphosphate + Isopentenyl diphosphate <=> Diphosphate + trans,trans-Farnesyl diphosphate (R02003, EC 2.5.1.10). Catalysed by farnesyl diphosphate synthase: THIAE_03765.
3) trans,trans-Farnesyl diphosphate + Isopentenyl diphosphate <=> Geranylgeranyl diphosphate. Reaction R02061. No gene is listed for this step.

Riboflavin biosynthesis, plants and bacteria, GTP => riboflavin/FMN/FAD (module M00125, partly present):
1) GTP <=> 2,5-Diamino-6-(5-phospho-D-ribosylamino)pyrimidin-4(3H)-one. GTP + 4 H2O <=> Formate + 2,5-Diamino-6-(5-phospho-D-ribosylamino)pyrimidin-4(3H)-one + 2 Orthophosphate (R00425, EC 3.5.4.25). Catalysed by 3,4-dihydroxy 2-butanone 4-phosphate synthase / GTP cyclohydrolase II: THIAE_03725.
2) 2,5-Diamino-6-(5-phospho-D-ribosylamino)pyrimidin-4(3H)-one <=> 5-Amino-6-(5'-phosphoribosylamino)uracil. 2,5-Diamino-6-(5-phospho-D-ribosylamino)pyrimidin-4(3H)-one + H2O <=> 5-Amino-6-(5'-phosphoribosylamino)uracil + Ammonia (R03459, EC 3.5.4.26). Catalysed by diaminohydroxyphosphoribosylaminopyrimidine deaminase / 5-amino-6-(5-phosphoribosylamino)uracil reductase: THIAE_03715.
3) 5-Amino-6-(5'-phosphoribosylamino)uracil <=> 5-Amino-6-(5'-phospho-D-ribitylamino)uracil. 5-Amino-6-(5'-phospho-D-ribitylamino)uracil + NADP+ <=> 5-Amino-6-(5'-phosphoribosylamino)uracil + NADPH + H+ (R03458, EC 1.1.1.193). Catalysed by diaminohydroxyphosphoribosylaminopyrimidine deaminase / 5-amino-6-(5-phosphoribosylamino)uracil reductase: THIAE_03715.
4) 5-Amino-6-(5'-phospho-D-ribitylamino)uracil <=> 5-Amino-6-(1-D-ribitylamino)uracil. Reaction R07280. No gene is listed for this step.
5) New starting compound: D-Ribulose 5-phosphate <=> L-3,4-Dihydroxybutan-2-one 4-phosphate. D-Ribulose 5-phosphate <=> L-3,4-Dihydroxybutan-2-one 4-phosphate + Formate (R07281, EC 4.1.99.12). Catalysed by 3,4-dihydroxy 2-butanone 4-phosphate synthase / GTP cyclohydrolase II: THIAE_03725.
6) 5-Amino-6-(1-D-ribitylamino)uracil + L-3,4-Dihydroxybutan-2-one 4-phosphate <=> 6,7-Dimethyl-8-(D-ribityl)lumazine. 5-Amino-6-(1-D-ribitylamino)uracil + L-3,4-Dihydroxybutan-2-one 4-phosphate <=> 6,7-Dimethyl-8-(D-ribityl)lumazine + 2 H2O + Orthophosphate (R04457, EC 2.5.1.78). Catalysed by 6,7-dimethyl-8-ribityllumazine synthase: ribH (THIAE_03730).
7) 6,7-Dimethyl-8-(D-ribityl)lumazine <=> Riboflavin. 2 6,7-Dimethyl-8-(D-ribityl)lumazine <=> Riboflavin + 5-Amino-6-(1-D-ribitylamino)uracil (R00066, EC 2.5.1.9). Catalysed by riboflavin synthase: THIAE_03720.
8) Riboflavin <=> FMN. ATP + Riboflavin <=> ADP + FMN (R00549, EC 2.7.1.26). Catalysed by riboflavin kinase / FMN adenylyltransferase: THIAE_02990.
9) FMN <=> FAD. ATP + FMN <=> Diphosphate + FAD (R00161, EC 2.7.7.2). Catalysed by riboflavin kinase / FMN adenylyltransferase: THIAE_02990.

Lysine biosynthesis, DAP aminotransferase pathway, aspartate => lysine (module M00527, partly present):
1) L-Aspartate <=> 4-Phospho-L-aspartate. Reaction R00480 (THIAE_07420), as in step 1 of module M00018.
2) 4-Phospho-L-aspartate <=> L-Aspartate 4-semialdehyde. Reaction R02291 (THIAE_06455), as in step 2 of module M00018.
3) L-Aspartate 4-semialdehyde <=> (2S,4S)-4-Hydroxy-2,3,4,5-tetrahydrodipicolinate. L-Aspartate 4-semialdehyde + Pyruvate <=> (2S,4S)-4-Hydroxy-2,3,4,5-tetrahydrodipicolinate + H2O (R10147, EC 4.3.3.7). Catalysed by 4-hydroxy-tetrahydrodipicolinate synthase: THIAE_04770.
4) (2S,4S)-4-Hydroxy-2,3,4,5-tetrahydrodipicolinate <=> 2,3,4,5-Tetrahydrodipicolinate. 2,3,4,5-Tetrahydrodipicolinate + NAD+ + H2O <=> (2S,4S)-4-Hydroxy-2,3,4,5-tetrahydrodipicolinate + NADH + H+ (R04198, EC 1.17.1.8). Catalysed by 4-hydroxy-tetrahydrodipicolinate reductase: THIAE_03635. Alternatively: 2,3,4,5-Tetrahydrodipicolinate + NADP+ + H2O <=> (2S,4S)-4-Hydroxy-2,3,4,5-tetrahydrodipicolinate + NADPH + H+ (R04199, EC 1.17.1.8). Catalysed by 4-hydroxy-tetrahydrodipicolinate reductase: THIAE_03635.
5) 2,3,4,5-Tetrahydrodipicolinate <=> LL-2,6-Diaminoheptanedioate. Reaction R07613. No gene is listed for this step.
6) LL-2,6-Diaminoheptanedioate <=> meso-2,6-Diaminoheptanedioate (R02735, EC 5.1.1.7). Catalysed by diaminopimelate epimerase: dapF (THIAE_02025).
7) meso-2,6-Diaminoheptanedioate <=> L-Lysine. meso-2,6-Diaminoheptanedioate <=> L-Lysine + CO2 (R00451, EC 4.1.1.20). Catalysed by diaminopimelate decarboxylase: THIAE_00925.

Ubiquinone biosynthesis, prokaryotes, chorismate (+ polyprenyl-PP) => ubiquinol (module M00117, partly present):
1) Chorismate <=> 4-Hydroxybenzoate. 4-Hydroxybenzoate + Pyruvate <=> Chorismate (R01302, EC 4.1.3.40). Catalysed by chorismate lyase: THIAE_00305.
2) 4-Hydroxybenzoate + all-trans-Polyprenyl diphosphate <=> 4-Hydroxy-3-polyprenylbenzoate. all-trans-Polyprenyl diphosphate + 4-Hydroxybenzoate <=> 4-Hydroxy-3-polyprenylbenzoate + Diphosphate (R05000, EC 2.5.1.39). Catalysed by 4-hydroxybenzoate polyprenyltransferase: ubiA (THIAE_10190).
3) 4-Hydroxy-3-polyprenylbenzoate <=> 2-Polyprenylphenol. Reaction R04985. No gene is listed for this step.
4) 2-Polyprenylphenol <=> 2-Polyprenyl-6-hydroxyphenol. 2-Polyprenylphenol + NADPH + H+ + Oxygen <=> 2-Polyprenyl-6-hydroxyphenol + NADP+ + H2O (R08768, EC 1.14.13.240). Catalysed by 2-polyprenylphenol 6-hydroxylase: THIAE_03105.
5) 2-Polyprenyl-6-hydroxyphenol <=> 2-Polyprenyl-6-methoxyphenol. 2-Polyprenyl-6-hydroxyphenol + S-Adenosyl-L-methionine <=> 2-Polyprenyl-6-methoxyphenol + S-Adenosyl-L-homocysteine (R08769, EC 2.1.1.222). Catalysed by 2-polyprenyl-6-hydroxyphenyl methylase / 3-demethylubiquinone-9 3-methyltransferase: THIAE_04860.
6) 2-Polyprenyl-6-methoxyphenol <=> 2-Methoxy-6-all-trans-polyprenyl-1,4-benzoquinol. 2-Polyprenyl-6-methoxyphenol + Oxygen <=> 2-Methoxy-6-all-trans-polyprenyl-1,4-benzoquinol + H2O (R12658, EC 1.14.13.-). Catalysed by 2-octaprenyl-6-methoxyphenol hydroxylase: THIAE_03100.
7) 2-Methoxy-6-all-trans-polyprenyl-1,4-benzoquinol <=> 5-Methoxy-2-methyl-3-(all-trans-polyprenyl)benzene-1,4-diol. S-Adenosyl-L-methionine + 2-Methoxy-6-all-trans-polyprenyl-1,4-benzoquinol <=> S-Adenosyl-L-homocysteine + 5-Methoxy-2-methyl-3-(all-trans-polyprenyl)benzene-1,4-diol (R09737, EC 2.1.1.201). Catalysed by demethylmenaquinone methyltransferase / 2-methoxy-6-polyprenyl-1,4-benzoquinol methylase: ubiE (THIAE_01990).
8) 5-Methoxy-2-methyl-3-(all-trans-polyprenyl)benzene-1,4-diol <=> 3-Demethylubiquinol. Reaction R12067. No gene is listed for this step.
9) 3-Demethylubiquinol <=> Ubiquinol. S-Adenosyl-L-methionine + 3-Demethylubiquinol <=> S-Adenosyl-L-homocysteine + Ubiquinol (R12657, EC 2.1.1.64). Catalysed by 2-polyprenyl-6-hydroxyphenyl methylase / 3-demethylubiquinone-9 3-methyltransferase: THIAE_04860.

C5 isoprenoid biosynthesis, mevalonate pathway (module M00095, partly present):
1) Acetyl-CoA <=> Acetoacetyl-CoA. Reaction R00238. No gene is listed for this step.
2) Acetoacetyl-CoA + Acetyl-CoA <=> (S)-3-Hydroxy-3-methylglutaryl-CoA. (S)-3-Hydroxy-3-methylglutaryl-CoA + CoA <=> Acetyl-CoA + H2O + Acetoacetyl-CoA (R01978, EC 2.3.3.10). Catalysed by hydroxymethylglutaryl-CoA synthase: THIAE_09040.
3) (S)-3-Hydroxy-3-methylglutaryl-CoA <=> (R)-Mevalonate. (R)-Mevalonate + CoA + 2 NADP+ <=> (S)-3-Hydroxy-3-methylglutaryl-CoA + 2 NADPH + 2 H+ (R02082, EC 1.1.1.34). Catalysed by hydroxymethylglutaryl-CoA reductase (NADPH): THIAE_09030.
4) (R)-Mevalonate <=> (R)-5-Phosphomevalonate. ATP + (R)-Mevalonate <=> ADP + (R)-5-Phosphomevalonate (R02245, EC 2.7.1.36). Catalysed by mevalonate kinase: THIAE_09045, THIAE_09050.
5) (R)-5-Phosphomevalonate <=> (R)-5-Diphosphomevalonate. Reaction R03245. No gene is listed for this step.
6) (R)-5-Diphosphomevalonate <=> Isopentenyl diphosphate. ATP + (R)-5-Diphosphomevalonate <=> ADP + Orthophosphate + Isopentenyl diphosphate + CO2 (R01121, EC 4.1.1.33). Catalysed by diphosphomevalonate decarboxylase: THIAE_09055.
7) Isopentenyl diphosphate <=> Dimethylallyl diphosphate (R01123, EC 5.3.3.2). Catalysed by isopentenyl-diphosphate Delta-isomerase: THIAE_09035.

Ornithine-ammonia cycle (module M00978, partly present):
1) Ammonia <=> L-Glutamine. ATP + L-Glutamate + Ammonia <=> ADP + Orthophosphate + L-Glutamine (R00253, EC 6.3.1.2). Catalysed by glutamine synthetase: glnA (THIAE_02220).
2) L-Glutamine <=> Carbamoyl phosphate. 2 ATP + L-Glutamine + HCO3- + H2O <=> 2 ADP + Orthophosphate + L-Glutamate + Carbamoyl phosphate (R00575, EC 6.3.5.5). Catalysed by carbamoyl-phosphate synthase large subunit: carB (THIAE_03645), THIAE_07330; carbamoyl-phosphate synthase small subunit: THIAE_03640.
3) Carbamoyl phosphate <=> L-Citrulline. Carbamoyl phosphate + L-Ornithine <=> Orthophosphate + L-Citrulline (R01398, EC 2.1.3.3). Catalysed by ornithine carbamoyltransferase: THIAE_08310.
4) L-Citrulline <=> N-(L-Arginino)succinate. ATP + L-Citrulline + L-Aspartate <=> AMP + Diphosphate + N-(L-Arginino)succinate (R01954, EC 6.3.4.5). Catalysed by argininosuccinate synthase: THIAE_05620.
5) N-(L-Arginino)succinate <=> L-Arginine. N-(L-Arginino)succinate <=> Fumarate + L-Arginine (R01086, EC 4.3.2.1). Catalysed by argininosuccinate lyase: THIAE_10350.
6) L-Arginine <=> CO2 + Ammonia. Reaction R13308. No gene is listed for this step.

Pantothenate biosynthesis, valine/L-aspartate => pantothenate (module M00119, partly present):
1) L-Valine <=> 3-Methyl-2-oxobutanoic acid. Reaction R01214 (THIAE_08300), as in step 5 of module M00019.
2) 3-Methyl-2-oxobutanoic acid <=> 2-Dehydropantoate. 5,10-Methylenetetrahydrofolate + 3-Methyl-2-oxobutanoic acid + H2O <=> Tetrahydrofolate + 2-Dehydropantoate (R01226, EC 2.1.2.11). Catalysed by 3-methyl-2-oxobutanoate hydroxymethyltransferase: THIAE_02480.
3) 2-Dehydropantoate <=> (R)-Pantoate. Reaction R02472. No gene is listed for this step.
4) New starting compound: L-Aspartate <=> beta-Alanine. L-Aspartate <=> beta-Alanine + CO2 (R00489, EC 4.1.1.11). Catalysed by aspartate 1-decarboxylase: THIAE_02490.
5) (R)-Pantoate + beta-Alanine <=> Pantothenate. ATP + (R)-Pantoate + beta-Alanine <=> AMP + Diphosphate + Pantothenate (R02473, EC 6.3.2.1). Catalysed by pantoate--beta-alanine ligase: THIAE_02485.

Trehalose biosynthesis, D-glucose-1P => trehalose (module M00565, partly present):
1) D-Glucose 1-phosphate <=> ADP-glucose. ATP + D-Glucose 1-phosphate <=> Diphosphate + ADP-glucose (R00948, EC 2.7.7.27). Catalysed by glucose-1-phosphate adenylyltransferase: glgC (THIAE_08355).
2) ADP-glucose <=> Amylose. ADP-glucose + Amylose <=> ADP + Amylose (R02421, EC 2.4.1.21). Catalysed by starch synthase: THIAE_08335.
3) Amylose <=> Starch (R02110, EC 2.4.1.18). Catalysed by 1,4-alpha-glucan branching enzyme: THIAE_08340.
4) Starch <=> Maltodextrin. Reaction R11261. No gene is listed for this step.
5) Maltodextrin <=> 1-alpha-D-[(1->4)-alpha-D-Glucosyl](n-1)-alpha-D-glucopyranoside. Reaction R01824. No gene is listed for this step.
6) 1-alpha-D-[(1->4)-alpha-D-Glucosyl](n-1)-alpha-D-glucopyranoside <=> alpha,alpha-Trehalose. Reaction R11256. No gene is listed for this step.

Further reactions:
  D-Ribulose 1,5-bisphosphate <=> 2-Phosphoglycolate + 3-Phospho-D-glycerate. D-Ribulose 1,5-bisphosphate + Oxygen <=> 3-Phospho-D-glycerate + 2-Phosphoglycolate (R03140, EC 4.1.1.39). Catalysed by ribulose-bisphosphate carboxylase large chain: rbcL (THIAE_09965); ribulose-bisphosphate carboxylase small chain: THIAE_09960.
  2-Phosphoglycolate <=> Glycolate. 2-Phosphoglycolate + H2O <=> Glycolate + Orthophosphate (R01334, EC 3.1.3.18). Catalysed by phosphoglycolate phosphatase: THIAE_00620, THIAE_03135.
  Glycine <=> L-Serine. 5,10-Methylenetetrahydrofolate + Glycine + H2O <=> Tetrahydrofolate + L-Serine (R00945, EC 2.1.2.1). Catalysed by glycine hydroxymethyltransferase: glyA (THIAE_03705).
  Glycine <=> Ammonia. Glycine + Tetrahydrofolate + NAD+ <=> 5,10-Methylenetetrahydrofolate + Ammonia + CO2 + NADH + H+ (R01221, EC 1.4.1.27). Catalysed by dihydrolipoyl dehydrogenase: THIAE_02515, THIAE_05490; glycine cleavage system H protein: THIAE_01680.
  1,4-Dihydroxy-2-naphthoate + all-trans-Polyprenyl diphosphate <=> Demethylmenaquinol. all-trans-Polyprenyl diphosphate + 1,4-Dihydroxy-2-naphthoate <=> Demethylmenaquinol + Diphosphate + CO2 (R10757, EC 2.5.1.74). Catalysed by 1,4-dihydroxy-2-naphthoate polyprenyltransferase: THIAE_05250.
  Demethylmenaquinol <=> Menaquinol. Demethylmenaquinol + S-Adenosyl-L-methionine <=> Menaquinol + S-Adenosyl-L-homocysteine (R09736, EC 2.1.1.163). Catalysed by demethylmenaquinone methyltransferase / 2-methoxy-6-polyprenyl-1,4-benzoquinol methylase: ubiE.
  D-Mannose 6-phosphate <=> D-Mannose 1-phosphate (R01818, EC 5.4.2.8). Catalysed by phosphomannomutase / phosphoglucomutase: THIAE_05945.
  Anthraniloyl-CoA <=> 2-Methylquinolin-4-ol. Anthraniloyl-CoA + 2 Malonyl-CoA <=> 2-Methylquinolin-4-ol + 3 CO2 + 3 CoA (R12049, EC 2.3.1.-). Catalysed by acyl carrier protein: acpP (THIAE_03175).
  Indoleglycerol phosphate <=> Indole. Indoleglycerol phosphate <=> Indole + D-Glyceraldehyde 3-phosphate (R02340, EC 4.2.1.20). Catalysed by tryptophan synthase alpha chain: trpA; tryptophan synthase beta chain: THIAE_06440.
  L-Methionine <=> S-Adenosyl-L-methionine. Orthophosphate + Diphosphate + S-Adenosyl-L-methionine <=> ATP + L-Methionine + H2O (R00177, EC 2.5.1.6). Catalysed by S-adenosylmethionine synthetase: THIAE_08430.
  Acetyl-CoA + Oxaloacetate <=> Citrate. Citrate + CoA <=> Acetyl-CoA + H2O + Oxaloacetate (R00351, EC 2.3.3.1, 2.3.3.5). Catalysed by citrate synthase: THIAE_01070.
  Citrate <=> cis-Aconitate. Citrate <=> cis-Aconitate + H2O (R01325, EC 4.2.1.3). Catalysed by aconitate hydratase 2 / 2-methylisocitrate dehydratase: THIAE_05675.
  cis-Aconitate <=> Isocitrate. Isocitrate <=> cis-Aconitate + H2O (R01900, EC 4.2.1.3). Catalysed by aconitate hydratase 2 / 2-methylisocitrate dehydratase: THIAE_05675.
  L-Serine <=> O-Acetyl-L-serine. L-Serine + Acetyl-CoA <=> O-Acetyl-L-serine + CoA (R00586, EC 2.3.1.30). Catalysed by serine O-acetyltransferase: THIAE_01340.
